target_model_Cluster02_nrps_t1pks (kaist-sbml/gem): Glycolysis/Gluconeogenesis
Organism: an organism or community that the file does not name
20 reactions and 38 genes.

1. enolase (ENO), EC 4.2.1.11
   D-Glycerate 2-phosphate ⇌ H2O + Phosphoenolpyruvate  (cytoplasm)
   Genes: XNR_RS11030 or XNR_RS09945

2. pyruvate kinase (PYK), EC 2.7.1.40
   Phosphoenolpyruvate + H+ + ADP → ATP + Pyruvate  (cytoplasm)
   Genes: XNR_RS06985 or XNR_RS24105

3. pyruvate dehydrogenase (PDH), EC 1.2.1, 1.2.1.51, 1.2.4.1
   Nicotinamide adenine dinucleotide + Coenzyme A + Pyruvate → Nicotinamide adenine dinucleotide - reduced + CO2 + Acetyl-CoA  (cytoplasm)
   Genes: XNR_RS23270 or XNR_RS22430 or XNR_RS04135 or XNR_RS23270 or XNR_RS22430 or XNR_RS04135 or (XNR_RS28150 and XNR_RS15155 and XNR_RS23280 and XNR_RS15220) or XNR_RS03340 or XNR_RS23285 or XNR_RS19880

4. Pyruvate,phosphate dikinase (PPDK), EC 2.7.9.1
   Phosphate + Pyruvate + ATP → Diphosphate + AMP + H+ + Phosphoenolpyruvate  (cytoplasm)
   Genes: XNR_RS22035

5. D-Fructose 1-phosphate D-glyceraldehyde-3-phosphate-lyase (FBA2), EC 4.1.2.13
   D-Fructose 1-phosphate ⇌ Dihydroxyacetone phosphate + D-Glyceraldehyde  (cytoplasm)
   Genes: XNR_RS15860

6. fructose-bisphosphate aldolase (FBA), EC 4.1.2.13
   D-Fructose 1,6-bisphosphate ⇌ Glyceraldehyde 3-phosphate + Dihydroxyacetone phosphate  (cytoplasm)
   Genes: XNR_RS15860

7. triose-phosphate isomerase (TPI), EC 5.3.1.1
   Dihydroxyacetone phosphate ⇌ Glyceraldehyde 3-phosphate  (cytoplasm)
   Genes: SCO0578 or XNR_RS24375

8. glyceraldehyde-3-phosphate dehydrogenase (GAPD), EC 1.2.1.12, 1.2.1.59
   Phosphate + Glyceraldehyde 3-phosphate + Nicotinamide adenine dinucleotide ⇌ Nicotinamide adenine dinucleotide - reduced + 3-Phospho-D-glyceroyl phosphate + H+  (cytoplasm)
   Genes: XNR_RS18685 or XNR_RS24365 or XNR_RS04740 or XNR_RS18685 or XNR_RS24365 or XNR_RS04740

9. phosphoglycerate kinase (PGK), EC 2.7.2.3
   ATP + 3-Phospho-D-glycerate ⇌ ADP + 3-Phospho-D-glyceroyl phosphate  (cytoplasm)
   Genes: XNR_RS24370

10. glucokinase (D-glucose:ATP) (HEX1), EC 2.7.1.1, 2.7.1.2
   D-Glucose + ATP → H+ + ADP + D-Glucose 6-phosphate  (cytoplasm)
   Genes: XNR_RS23545 or XNR_RS01950 or XNR_RS02720 or XNR_RS00390

11. glucose-6-phosphate isomerase (PGI), EC 5.3.1.9
   D-Glucose 6-phosphate ⇌ D-Fructose 6-phosphate  (cytoplasm)
   Genes: XNR_RS24390

12. phosphofructokinase (PFK), EC 2.7.1.11
   ATP + D-Fructose 6-phosphate → ADP + D-Fructose 1,6-bisphosphate + H+  (cytoplasm)
   Genes: XNR_RS27740 or XNR_RS06970 or XNR_RS27740 or XNR_RS06970

13. fructose-bisphosphatase (FBP), EC 3.1.3.11
   D-Fructose 1,6-bisphosphate + H2O → Phosphate + D-Fructose 6-phosphate  (cytoplasm)
   Genes: XNR_RS20490

14. phosphoglycerate mutase (PGM), EC 5.4.2.1, 5.4.2.11, 5.4.2.12
   D-Glycerate 2-phosphate ⇌ 3-Phospho-D-glycerate  (cytoplasm)
   Genes: XNR_RS21595 or SCO6818

15. 1,4-alpha-glucan branching enzyme (glycogen -> bglycogen) (GLBRAN2), EC 2.4.1.18
   Glycogen → branching glycogen  (cytoplasm)
   Genes: XNR_RS06920

16. glycogen phosphorylase (GLCP2), EC 2.4.1.1
   branching glycogen + Phosphate → D-Glucose 1-phosphate  (cytoplasm)
   Genes: XNR_RS06895

17. glucose-1-phosphate adenylyltransferase (GLGC), EC 2.7.7.27
   ATP + H+ + D-Glucose 1-phosphate → Diphosphate + ADPglucose  (cytoplasm)
   Genes: SCO0961

18. glycogen synthase (ADPGlc) (GLCS1), EC 2.4.1.21
   ADPglucose → ADP + Glycogen + H+  (cytoplasm)
   Genes: SCO0962

19. glycogen phosphorylase (GLCP)
   Glycogen + Phosphate → D-Glucose 1-phosphate  (cytoplasm)
   Genes: XNR_RS06895

20. glycogen debranching enzyme (bglycogen -> glycogen) (GLDBRAN2), EC 2.4.1.18
   branching glycogen → Glycogen  (cytoplasm)
   Genes: XNR_RS03605 or XNR_RS06855 or XNR_RS03605 or XNR_RS06855